# Fatty acid degradation - Escherichia coli O44:H18 042 (EAEC)
KEGG pathway elo00071
Organism: Escherichia coli O44:H18 042 (EAEC) (Prokaryotes > Bacteria > Enterobacteria > Escherichia)
Derived from the reference map by orthology, which does not show that the pathway is active here.
Class: Metabolism > Lipid metabolism

## beta-Oxidation (module M00087, complete in this genome)
(1) Palmitoyl-CoA => trans-Hexadec-2-enoyl-CoA. Palmitoyl-CoA + FAD <=> trans-Hexadec-2-enoyl-CoA + FADH2 (R01279, EC 1.3.99.-). Catalysed by acyl-CoA dehydrogenase: fadE (EC042_0238).
(2) trans-Hexadec-2-enoyl-CoA <=> (S)-3-Hydroxyhexadecanoyl-CoA. (S)-3-Hydroxyhexadecanoyl-CoA <=> trans-Hexadec-2-enoyl-CoA + H2O (R04738, EC 4.2.1.17). Catalysed by 3-hydroxyacyl-CoA dehydrogenase / enoyl-CoA hydratase / 3-hydroxybutyryl-CoA epimerase: fadJ (EC042_2581); 3-hydroxyacyl-CoA dehydrogenase / enoyl-CoA hydratase / 3-hydroxybutyryl-CoA epimerase / enoyl-CoA isomerase: fadB (EC042_4224).
(3) (S)-3-Hydroxyhexadecanoyl-CoA <=> 3-Oxopalmitoyl-CoA. (S)-3-Hydroxyhexadecanoyl-CoA + NAD+ <=> 3-Oxopalmitoyl-CoA + NADH + H+ (R04737, EC 1.1.1.35). Catalysed by 3-hydroxyacyl-CoA dehydrogenase / enoyl-CoA hydratase / 3-hydroxybutyryl-CoA epimerase: fadJ; 3-hydroxyacyl-CoA dehydrogenase / enoyl-CoA hydratase / 3-hydroxybutyryl-CoA epimerase / enoyl-CoA isomerase: fadB.
(4) 3-Oxopalmitoyl-CoA <=> Tetradecanoyl-CoA + Acetyl-CoA. Tetradecanoyl-CoA + Acetyl-CoA <=> CoA + 3-Oxopalmitoyl-CoA (R03991, EC 2.3.1.16). Catalysed by acetyl-CoA acyltransferase: fadI (EC042_2582), fadA (EC042_4223).
(5) Tetradecanoyl-CoA => trans-Tetradec-2-enoyl-CoA. Tetradecanoyl-CoA + FAD <=> trans-Tetradec-2-enoyl-CoA + FADH2 (R03990, EC 1.3.99.-). Catalysed by acyl-CoA dehydrogenase: fadE.
(6) trans-Tetradec-2-enoyl-CoA <=> (S)-3-Hydroxytetradecanoyl-CoA. (S)-3-Hydroxytetradecanoyl-CoA <=> trans-Tetradec-2-enoyl-CoA + H2O (R04740, EC 4.2.1.17). Catalysed by 3-hydroxyacyl-CoA dehydrogenase / enoyl-CoA hydratase / 3-hydroxybutyryl-CoA epimerase: fadJ; 3-hydroxyacyl-CoA dehydrogenase / enoyl-CoA hydratase / 3-hydroxybutyryl-CoA epimerase / enoyl-CoA isomerase: fadB.
(7) (S)-3-Hydroxytetradecanoyl-CoA <=> 3-Oxotetradecanoyl-CoA. (S)-3-Hydroxytetradecanoyl-CoA + NAD+ <=> 3-Oxotetradecanoyl-CoA + NADH (R04739, EC 1.1.1.35). Catalysed by 3-hydroxyacyl-CoA dehydrogenase / enoyl-CoA hydratase / 3-hydroxybutyryl-CoA epimerase: fadJ; 3-hydroxyacyl-CoA dehydrogenase / enoyl-CoA hydratase / 3-hydroxybutyryl-CoA epimerase / enoyl-CoA isomerase: fadB.
(8) 3-Oxotetradecanoyl-CoA <=> Lauroyl-CoA + Acetyl-CoA. Lauroyl-CoA + Acetyl-CoA <=> CoA + 3-Oxotetradecanoyl-CoA (R03858, EC 2.3.1.16). Catalysed by acetyl-CoA acyltransferase: fadI, fadA.
(9) Lauroyl-CoA => 2-trans-Dodecenoyl-CoA. Lauroyl-CoA + FAD <=> 2-trans-Dodecenoyl-CoA + FADH2 (R03857, EC 1.3.99.-). Catalysed by acyl-CoA dehydrogenase: fadE.
(10) 2-trans-Dodecenoyl-CoA <=> (S)-3-Hydroxydodecanoyl-CoA. (S)-3-Hydroxydodecanoyl-CoA <=> 2-trans-Dodecenoyl-CoA + H2O (R04170, EC 4.2.1.17). Catalysed by 3-hydroxyacyl-CoA dehydrogenase / enoyl-CoA hydratase / 3-hydroxybutyryl-CoA epimerase: fadJ; 3-hydroxyacyl-CoA dehydrogenase / enoyl-CoA hydratase / 3-hydroxybutyryl-CoA epimerase / enoyl-CoA isomerase: fadB.
(11) (S)-3-Hydroxydodecanoyl-CoA <=> 3-Oxododecanoyl-CoA. (S)-3-Hydroxydodecanoyl-CoA + NAD+ <=> 3-Oxododecanoyl-CoA + NADH + H+ (R04741, EC 1.1.1.35). Catalysed by 3-hydroxyacyl-CoA dehydrogenase / enoyl-CoA hydratase / 3-hydroxybutyryl-CoA epimerase: fadJ; 3-hydroxyacyl-CoA dehydrogenase / enoyl-CoA hydratase / 3-hydroxybutyryl-CoA epimerase / enoyl-CoA isomerase: fadB.
(12) 3-Oxododecanoyl-CoA <=> Decanoyl-CoA + Acetyl-CoA. Decanoyl-CoA + Acetyl-CoA <=> CoA + 3-Oxododecanoyl-CoA (R04742, EC 2.3.1.16). Catalysed by acetyl-CoA acyltransferase: fadI, fadA.
(13) Decanoyl-CoA => trans-Dec-2-enoyl-CoA. Decanoyl-CoA + FAD <=> trans-Dec-2-enoyl-CoA + FADH2 (R04754, EC 1.3.99.-). Catalysed by acyl-CoA dehydrogenase: fadE.
(14) trans-Dec-2-enoyl-CoA <=> (S)-Hydroxydecanoyl-CoA. (S)-Hydroxydecanoyl-CoA <=> trans-Dec-2-enoyl-CoA + H2O (R04744, EC 4.2.1.17). Catalysed by 3-hydroxyacyl-CoA dehydrogenase / enoyl-CoA hydratase / 3-hydroxybutyryl-CoA epimerase: fadJ; 3-hydroxyacyl-CoA dehydrogenase / enoyl-CoA hydratase / 3-hydroxybutyryl-CoA epimerase / enoyl-CoA isomerase: fadB.
(15) (S)-Hydroxydecanoyl-CoA <=> 3-Oxodecanoyl-CoA. Reaction R04743. No gene is listed for this step.
(16) 3-Oxodecanoyl-CoA <=> Octanoyl-CoA + Acetyl-CoA. Octanoyl-CoA + Acetyl-CoA <=> CoA + 3-Oxodecanoyl-CoA (R03778, EC 2.3.1.16). Catalysed by acetyl-CoA acyltransferase: fadI, fadA.
(17) Octanoyl-CoA => trans-Oct-2-enoyl-CoA. Octanoyl-CoA + FAD <=> trans-Oct-2-enoyl-CoA + FADH2 (R03777, EC 1.3.99.-). Catalysed by acyl-CoA dehydrogenase: fadE.
(18) trans-Oct-2-enoyl-CoA <=> (S)-3-Hydroxyoctanoyl-CoA. (S)-3-Hydroxyoctanoyl-CoA <=> trans-Oct-2-enoyl-CoA + H2O (R04746, EC 4.2.1.17). Catalysed by 3-hydroxyacyl-CoA dehydrogenase / enoyl-CoA hydratase / 3-hydroxybutyryl-CoA epimerase: fadJ; 3-hydroxyacyl-CoA dehydrogenase / enoyl-CoA hydratase / 3-hydroxybutyryl-CoA epimerase / enoyl-CoA isomerase: fadB.
(19) (S)-3-Hydroxyoctanoyl-CoA <=> 3-Oxooctanoyl-CoA. (S)-3-Hydroxyoctanoyl-CoA + NAD+ <=> 3-Oxooctanoyl-CoA + NADH + H+ (R04745, EC 1.1.1.35). Catalysed by 3-hydroxyacyl-CoA dehydrogenase / enoyl-CoA hydratase / 3-hydroxybutyryl-CoA epimerase: fadJ; 3-hydroxyacyl-CoA dehydrogenase / enoyl-CoA hydratase / 3-hydroxybutyryl-CoA epimerase / enoyl-CoA isomerase: fadB.
(20) 3-Oxooctanoyl-CoA <=> Hexanoyl-CoA + Acetyl-CoA. Hexanoyl-CoA + Acetyl-CoA <=> CoA + 3-Oxooctanoyl-CoA (R04747, EC 2.3.1.16). Catalysed by acetyl-CoA acyltransferase: fadI, fadA.
(21) Hexanoyl-CoA => trans-Hex-2-enoyl-CoA. Hexanoyl-CoA + FAD <=> trans-Hex-2-enoyl-CoA + FADH2 (R04751, EC 1.3.99.-). Catalysed by acyl-CoA dehydrogenase: fadE.
(22) trans-Hex-2-enoyl-CoA <=> (S)-Hydroxyhexanoyl-CoA. (S)-Hydroxyhexanoyl-CoA <=> trans-Hex-2-enoyl-CoA + H2O (R04749, EC 4.2.1.17). Catalysed by 3-hydroxyacyl-CoA dehydrogenase / enoyl-CoA hydratase / 3-hydroxybutyryl-CoA epimerase: fadJ; 3-hydroxyacyl-CoA dehydrogenase / enoyl-CoA hydratase / 3-hydroxybutyryl-CoA epimerase / enoyl-CoA isomerase: fadB.
(23) (S)-Hydroxyhexanoyl-CoA <=> 3-Oxohexanoyl-CoA. (S)-Hydroxyhexanoyl-CoA + NAD+ <=> 3-Oxohexanoyl-CoA + NADH + H+ (R04748, EC 1.1.1.35). Catalysed by 3-hydroxyacyl-CoA dehydrogenase / enoyl-CoA hydratase / 3-hydroxybutyryl-CoA epimerase: fadJ; 3-hydroxyacyl-CoA dehydrogenase / enoyl-CoA hydratase / 3-hydroxybutyryl-CoA epimerase / enoyl-CoA isomerase: fadB.
(24) 3-Oxohexanoyl-CoA <=> Butanoyl-CoA + Acetyl-CoA. Acetyl-CoA + Butanoyl-CoA <=> CoA + 3-Oxohexanoyl-CoA (R01177, EC 2.3.1.16, 2.3.1.9). Catalysed by acetyl-CoA C-acetyltransferase: atoB (EC042_2465), EC042_3042; acetyl-CoA acyltransferase: fadI, fadA.
(25) Butanoyl-CoA => Crotonoyl-CoA. Butanoyl-CoA + FAD <=> FADH2 + Crotonoyl-CoA (R01175, EC 1.3.99.-). Catalysed by acyl-CoA dehydrogenase: fadE.
(26) Crotonoyl-CoA <=> (S)-3-Hydroxybutanoyl-CoA. (S)-3-Hydroxybutanoyl-CoA <=> Crotonoyl-CoA + H2O (R03026, EC 4.2.1.17). Catalysed by 3-hydroxyacyl-CoA dehydrogenase / enoyl-CoA hydratase / 3-hydroxybutyryl-CoA epimerase: fadJ; 3-hydroxyacyl-CoA dehydrogenase / enoyl-CoA hydratase / 3-hydroxybutyryl-CoA epimerase / enoyl-CoA isomerase: fadB.
(27) (S)-3-Hydroxybutanoyl-CoA <=> Acetoacetyl-CoA. (S)-3-Hydroxybutanoyl-CoA + NAD+ <=> Acetoacetyl-CoA + NADH + H+ (R01975, EC 1.1.1.35). Catalysed by 3-hydroxyacyl-CoA dehydrogenase / enoyl-CoA hydratase / 3-hydroxybutyryl-CoA epimerase: fadJ; 3-hydroxyacyl-CoA dehydrogenase / enoyl-CoA hydratase / 3-hydroxybutyryl-CoA epimerase / enoyl-CoA isomerase: fadB.
(28) Acetoacetyl-CoA <=> Acetyl-CoA. 2 Acetyl-CoA <=> CoA + Acetoacetyl-CoA (R00238, EC 2.3.1.16, 2.3.1.9). Catalysed by acetyl-CoA C-acetyltransferase: atoB, EC042_3042; acetyl-CoA acyltransferase: fadI, fadA.

## Further reactions
- Hexadecanoic acid <=> Palmitoyl-CoA. ATP + Hexadecanoic acid + CoA <=> AMP + Palmitoyl-CoA + Diphosphate (R01280, EC 6.2.1.3). Catalysed by long-chain-fatty-acid---CoA ligase: fadD (EC042_1970).
- (S)-3-Hydroxybutanoyl-CoA <=> (R)-3-Hydroxybutanoyl-CoA (R03276, EC 5.1.2.3). Catalysed by 3-hydroxyacyl-CoA dehydrogenase / enoyl-CoA hydratase / 3-hydroxybutyryl-CoA epimerase: fadJ; 3-hydroxyacyl-CoA dehydrogenase / enoyl-CoA hydratase / 3-hydroxybutyryl-CoA epimerase / enoyl-CoA isomerase: fadB.
- Acyl-carrier protein + Long-chain fatty acid <=> Long-chain acyl-[acyl-carrier protein]. ATP + Long-chain fatty acid + Acyl-carrier protein <=> AMP + Diphosphate + Long-chain acyl-[acyl-carrier protein] (R01406, EC 6.2.1.20). Catalysed by acyl-[acyl-carrier-protein]-phospholipid O-acyltransferase / long-chain-fatty-acid--[acyl-carrier-protein] ligase: aas (EC042_3034).
- cis,cis-3,6-Dodecadienoyl-CoA <=> trans,cis-Lauro-2,6-dienoyl-CoA (R04756, EC 5.3.3.8). Catalysed by 3-hydroxyacyl-CoA dehydrogenase / enoyl-CoA hydratase / 3-hydroxybutyryl-CoA epimerase / enoyl-CoA isomerase: fadB.
- Primary alcohol <=> Aldehyde. Primary alcohol + NAD+ <=> Aldehyde + NADH + H+ (R00623, EC 1.1.1.1). Catalysed by S-(hydroxymethyl)glutathione dehydrogenase / alcohol dehydrogenase: adhC (EC042_0393); acetaldehyde dehydrogenase / alcohol dehydrogenase: adhE (EC042_1294); alcohol dehydrogenase, propanol-preferring: adhP (EC042_1611); alcohol dehydrogenase: EC042_3900.
- Oxidized rubredoxin => Reduced rubredoxin. 2 Reduced rubredoxin + NAD+ + H+ <=> 2 Oxidized rubredoxin + NADH (R02000, EC 1.18.1.3). Catalysed by 3-phenylpropionate/trans-cinnamate dioxygenase ferredoxin reductase component: hcaD (EC042_2746).

## Compounds on the reference map, across all species
CoA; Acetyl-CoA; Aldehyde; Butanoyl-CoA; Palmitoyl-CoA; Fatty acid; Primary alcohol; Acyl-carrier protein; Hexadecanoic acid; Acetoacetyl-CoA; Reduced rubredoxin; Oxidized rubredoxin; Glutarate; Hexadecanal; Glutaryl-CoA; Long-chain fatty acid; 1-Hexadecanol; Crotonoyl-CoA; (S)-3-Hydroxybutanoyl-CoA; Alkane; Lauroyl-CoA; Octanoyl-CoA; Tetradecanoyl-CoA; L-Palmitoylcarnitine; 2-trans-Dodecenoyl-CoA; omega-Hydroxy fatty acid; (R)-3-Hydroxybutanoyl-CoA; alpha-Hydroxy fatty acid; (S)-3-Hydroxyhexadecanoyl-CoA; 3-Oxopalmitoyl-CoA; (S)-3-Hydroxytetradecanoyl-CoA; 3-Oxotetradecanoyl-CoA; (S)-3-Hydroxydodecanoyl-CoA; 3-Oxododecanoyl-CoA; (S)-Hydroxydecanoyl-CoA; 3-Oxodecanoyl-CoA; (S)-3-Hydroxyoctanoyl-CoA; 3-Oxooctanoyl-CoA; (S)-Hydroxyhexanoyl-CoA; 3-Oxohexanoyl-CoA; Hexanoyl-CoA; trans-Hex-2-enoyl-CoA; trans-Hexadec-2-enoyl-CoA; trans-Tetradec-2-enoyl-CoA; Decanoyl-CoA; trans-Dec-2-enoyl-CoA; trans-Oct-2-enoyl-CoA; trans,cis-Lauro-2,6-dienoyl-CoA; cis,cis-3,6-Dodecadienoyl-CoA; Long-chain acyl-[acyl-carrier protein]

## Modules complete in this genome
- beta-Oxidation, acyl-CoA synthesis (M00086)
- beta-Oxidation (M00087)

## Related pathways
- Citrate cycle (TCA cycle); Fatty acid biosynthesis; Glycerolipid metabolism; Glyoxylate and dicarboxylate metabolism; Butanoate metabolism
